Galactose metabolism - Xylella fastidiosa 9a5c
KEGG pathway xfa00052
Organism: Xylella fastidiosa 9a5c (Prokaryotes > Bacteria > other Gammaproteobacteria > Xylella)
Derived from the reference map by orthology, which does not show that the pathway is active here.
Class: Metabolism > Carbohydrate metabolism

Reactions:
* D-Tagatose 6-phosphate <=> D-Tagatose 1,6-bisphosphate. D-Tagatose 6-phosphate + ATP <=> D-Tagatose 1,6-bisphosphate + ADP (R03236, EC 2.7.1.11). Catalysed by ATP-dependent phosphofructokinase / diphosphate-dependent phosphofructokinase: XF_0274.
* alpha-D-Glucose <=> alpha-D-Glucose 6-phosphate. ATP + alpha-D-Glucose <=> ADP + alpha-D-Glucose 6-phosphate (R01786, EC 2.7.1.2). Catalysed by glucokinase: XF_1064, XF_1460.
* Galactan => D-Galactose. Galactan + H2O <=> D-Galactose + Galactan (R01105, EC 3.2.1.23). Catalysed by beta-galactosidase: XF_0840.
* D-Glucose 1-phosphate <=> UDP-glucose. UTP + D-Glucose 1-phosphate <=> Diphosphate + UDP-glucose (R00289, EC 2.7.7.9). Catalysed by UTP--glucose-1-phosphate uridylyltransferase: XF_2432.
* D-Glucose 1-phosphate <=> alpha-D-Glucose 6-phosphate (R00959, EC 5.4.2.2). Catalysed by phosphomannomutase / phosphoglucomutase: XF_0260.
